Path2Models BMID000000141094: Fatty acid biosynthesis
Organism: Burkholderia cepacia (strain J2315 / LMG 16656)
30 reactions and 38 genes.
The model assigns no subsystems; reactions are grouped by the KEGG pathway of their KEGG reaction, so a group may be only a fragment of its pathway. Arrows are two-way because the pipeline did not curate directions.

1. R07764, EC 4.2.1.134
   H2O + (2E)-Octadecenoyl-[acp] ⇌ 3-Hydroxyoctadecanoyl-[acp]  (intracellular)
   Genes: BCAL2080

2. R07763, EC 1.1.1.100
   H(+) + 3-Oxostearoyl-[acp] + NADPH ⇌ 3-Hydroxyoctadecanoyl-[acp] + NADP(+)  (intracellular)
   Genes: BCAL0846 or BCAL0994 or BCAL1151 or BCAL1425 or BCAL2386 or BCAL2624 or BCAL2689 or BCAL2876 or BCAM0640 or BCAM1625 or BCAM1949 or BCAM2001 or BCAM2283

3. (3R)-3-Hydroxypalmitoyl-[acyl-carrier-protein]:NADP+ oxidoreductase, EC 1.1.1.100, 2.3.1.85, 2.3.1.86
   H(+) + 3-oxopalmitoyl-[acyl-carrier protein] + NADPH ⇌ (3R)-3-Hydroxypalmitoyl-[acyl-carrier protein] + NADP(+)  (intracellular)
   Genes: BCAL0846 or BCAL0994 or BCAL1151 or BCAL1425 or BCAL2386 or BCAL2624 or BCAL2689 or BCAL2876 or BCAM0640 or BCAM1625 or BCAM1949 or BCAM2001 or BCAM2283

4. (3R)-3-Hydroxypalmitoyl-[acyl-carrier-protein] hydro-lyase, EC 2.3.1.85, 2.3.1.86, 4.2.1.59, 4.2.1.61
   H2O + trans-Hexadec-2-enoyl-[acp] ⇌ (3R)-3-Hydroxypalmitoyl-[acyl-carrier protein]  (intracellular)
   Genes: BCAL2080

5. (3R)-3-Hydroxytetradecanoyl-[acyl-carrier-protein]:NADP+ oxidoreductase, EC 1.1.1.100, 2.3.1.85, 2.3.1.86
   H(+) + 3-Oxotetradecanoyl-[acp] + NADPH ⇌ (3R)-3-Hydroxytetradecanoyl-[acyl-carrier protein] + NADP(+)  (intracellular)
   Genes: BCAL0846 or BCAL0994 or BCAL1151 or BCAL1425 or BCAL2386 or BCAL2624 or BCAL2689 or BCAL2876 or BCAM0640 or BCAM1625 or BCAM1949 or BCAM2001 or BCAM2283

6. (3R)-3-Hydroxypalmitoyl-[acyl-carrier-protein] hydro-lyase, EC 2.3.1.85, 2.3.1.86, 4.2.1.59, 4.2.1.61
   H2O + trans-Tetradec-2-enoyl-[acp] ⇌ (3R)-3-Hydroxytetradecanoyl-[acyl-carrier protein]  (intracellular)
   Genes: BCAL2080

7. (3R)-3-Hydroxydodecanoyl-[acyl-carrier-protein]:NADP+ oxidoreductase, EC 1.1.1.100, 2.3.1.85, 2.3.1.86
   H(+) + 3-Oxododecanoyl-[acp] + NADPH ⇌ (R)-3-Hydroxydodecanoyl-[acp] + NADP(+)  (intracellular)
   Genes: BCAL0846 or BCAL0994 or BCAL1151 or BCAL1425 or BCAL2386 or BCAL2624 or BCAL2689 or BCAL2876 or BCAM0640 or BCAM1625 or BCAM1949 or BCAM2001 or BCAM2283

8. (3R)-3-Hydroxybutanoyl-[acyl-carrier-protein] hydro-lyase, EC 2.3.1.85, 2.3.1.86, 4.2.1.58, 4.2.1.59, 4.2.1.60, 4.2.1.61
   H2O + trans-Dodec-2-enoyl-[acp] ⇌ (R)-3-Hydroxydodecanoyl-[acp]  (intracellular)
   Genes: BCAL2080

9. (3R)-3-Hydroxydecanoyl-[acyl-carrier-protein]:NADP+ oxidoreductase, EC 1.1.1.100, 2.3.1.85, 2.3.1.86
   H(+) + 3-Oxodecanoyl-[acp] + NADPH ⇌ (3R)-3-Hydroxydecanoyl-[acyl-carrier protein] + NADP(+)  (intracellular)
   Genes: BCAL0846 or BCAL0994 or BCAL1151 or BCAL1425 or BCAL2386 or BCAL2624 or BCAL2689 or BCAL2876 or BCAM0640 or BCAM1625 or BCAM1949 or BCAM2001 or BCAM2283

10. (3R)-3-Hydroxybutanoyl-[acyl-carrier-protein] hydro-lyase, EC 2.3.1.85, 2.3.1.86, 4.2.1.58, 4.2.1.59, 4.2.1.60, 4.2.1.61
   H2O + trans-Dec-2-enoyl-[acp] ⇌ (3R)-3-Hydroxydecanoyl-[acyl-carrier protein]  (intracellular)
   Genes: BCAL2080

11. (3R)-3-Hydroxyoctanoyl-[acyl-carrier-protein]:NADP+ oxidoreductase, EC 1.1.1.100, 2.3.1.85, 2.3.1.86
   H(+) + 3-Oxooctanoyl-[acp] + NADPH ⇌ (3R)-3-Hydroxyoctanoyl-[acyl-carrier protein] + NADP(+)  (intracellular)
   Genes: BCAL0846 or BCAL0994 or BCAL1151 or BCAL1425 or BCAL2386 or BCAL2624 or BCAL2689 or BCAL2876 or BCAM0640 or BCAM1625 or BCAM1949 or BCAM2001 or BCAM2283

12. (3R)-3-Hydroxybutanoyl-[acyl-carrier-protein] hydro-lyase, EC 2.3.1.85, 2.3.1.86, 4.2.1.58, 4.2.1.59, 4.2.1.61
   H2O + trans-Oct-2-enoyl-[acp] ⇌ (3R)-3-Hydroxyoctanoyl-[acyl-carrier protein]  (intracellular)
   Genes: BCAL2080

13. (3R)-3-Hydroxyhexanoyl-[acyl-carrier-protein]:NADP+ oxidoreductase, EC 1.1.1.100, 2.3.1.85, 2.3.1.86
   H(+) + 3-Oxohexanoyl-[acp] + NADPH ⇌ (R)-3-Hydroxyhexanoyl-[acp] + NADP(+)  (intracellular)
   Genes: BCAL0846 or BCAL0994 or BCAL1151 or BCAL1425 or BCAL2386 or BCAL2624 or BCAL2689 or BCAL2876 or BCAM0640 or BCAM1625 or BCAM1949 or BCAM2001 or BCAM2283

14. (3R)-3-Hydroxybutanoyl-[acyl-carrier-protein] hydro-lyase, EC 2.3.1.85, 2.3.1.86, 4.2.1.58, 4.2.1.59
   H2O + trans-Hex-2-enoyl-[acp] ⇌ (R)-3-Hydroxyhexanoyl-[acp]  (intracellular)
   Genes: BCAL2080

15. (3R)-3-Hydroxybutanoyl-[acyl-carrier protein]:NADP+ oxidoreductase, EC 1.1.1.100, 2.3.1.85, 2.3.1.86
   H(+) + acetoacetyl-[acyl-carrier protein] + NADPH ⇌ NADP(+) + (3R)-3-Hydroxybutanoyl-[acyl-carrier protein]  (intracellular)
   Genes: BCAL0846 or BCAL0994 or BCAL1151 or BCAL1425 or BCAL2386 or BCAL2624 or BCAL2689 or BCAL2876 or BCAM0640 or BCAM1625 or BCAM1949 or BCAM2001 or BCAM2283

16. (3R)-3-Hydroxybutanoyl-[acyl-carrier-protein] hydro-lyase, EC 4.2.1.58, 4.2.1.59
   H2O + But-2-enoyl-[acyl-carrier protein] ⇌ (3R)-3-Hydroxybutanoyl-[acyl-carrier protein]  (intracellular)
   Genes: BCAL2080

17. acetyl-CoA:[acyl-carrier-protein] S-acetyltransferase, EC 2.3.1.179, 2.3.1.180, 2.3.1.38, 2.3.1.41, 2.3.1.85, 2.3.1.86
   CoA + acetyl-[acyl-carrier protein] ⇌ acetyl-CoA(4-) + holo-[acyl-carrier protein]  (intracellular)
   Genes: BCAL0992 or BCAL2878 or BCAM0252

18. R07762, EC 2.3.1.179, 2.3.1.199, 2.3.1.41
   CO(2) + 3-Oxostearoyl-[acp] + holo-[acyl-carrier protein] ⇌ carboxyacetyl-[acyl-carrier protein] + palmitoyl-[acyl-carrier protein]  (intracellular)
   Genes: BCAL0996 or BCAL2874 or BCAL0838

19. Acyl-[acyl-carrier-protein]:malonyl-[acyl-carrier-protein] C-acyltransferase (decarboxylating), EC 2.3.1.179, 2.3.1.180, 2.3.1.41, 2.3.1.85, 2.3.1.86
   acetyl-[acyl-carrier protein] + carboxyacetyl-[acyl-carrier protein] ⇌ acetoacetyl-[acyl-carrier protein] + CO(2) + holo-[acyl-carrier protein]  (intracellular)
   Genes: BCAL0992 or BCAL2878 or BCAM0252 or BCAL0838 or BCAL0996 or BCAL2874

20. Tetradecanoyl-[acyl-carrier protein]:malonyl-[acyl-carrier-protein] C-acyltransferase (decarboxylating), EC 2.3.1.179, 2.3.1.180, 2.3.1.41, 2.3.1.85, 2.3.1.86
   CO(2) + 3-oxopalmitoyl-[acyl-carrier protein] + holo-[acyl-carrier protein] ⇌ carboxyacetyl-[acyl-carrier protein] + myristoyl-[acyl-carrier protein]  (intracellular)
   Genes: BCAL0996 or BCAL2874 or BCAL0838

21. dodecanoyl-[acyl-carrier-protein]:malonyl-[acyl-carrier-protein] C-acyltransferase (decarboxylating), EC 2.3.1.179, 2.3.1.180, 2.3.1.41, 2.3.1.85, 2.3.1.86
   CO(2) + 3-Oxotetradecanoyl-[acp] + holo-[acyl-carrier protein] ⇌ carboxyacetyl-[acyl-carrier protein] + a dodecanoyl-[acp]  (intracellular)
   Genes: BCAL0996 or BCAL2874 or BCAL0838

22. Dodecanoyl-[acyl-carrier-protein] hydrolase, EC 3.1.2.14, 3.1.2.21
   H2O + a dodecanoyl-[acp] ⇌ H(+) + laurate + holo-[acyl-carrier protein]  (intracellular)

23. Decanoyl-[acyl-carrier protein]:malonyl-[acyl-carrier-protein] C-acyltransferase (decarboxylating), EC 2.3.1.179, 2.3.1.180, 2.3.1.41, 2.3.1.85, 2.3.1.86
   CO(2) + 3-Oxododecanoyl-[acp] + holo-[acyl-carrier protein] ⇌ decanoyl-[acyl-carrier protein] + carboxyacetyl-[acyl-carrier protein]  (intracellular)
   Genes: BCAL0996 or BCAL2874 or BCAL0838

24. Octanoyl-[acyl-carrier protein]:malonyl-[acyl-carrier-protein] C-acyltransferase (decarboxylating), EC 2.3.1.179, 2.3.1.180, 2.3.1.41, 2.3.1.85, 2.3.1.86
   CO(2) + 3-Oxodecanoyl-[acp] + holo-[acyl-carrier protein] ⇌ carboxyacetyl-[acyl-carrier protein] + octanoyl-[acyl-carrier protein]  (intracellular)
   Genes: BCAL0996 or BCAL2874 or BCAL0838

25. hexanoyl-[acyl-carrier protein]:malonyl-[acyl-carrier-protein] C-acyltransferase (decarboxylating), EC 2.3.1.179, 2.3.1.180, 2.3.1.41, 2.3.1.85, 2.3.1.86
   CO(2) + 3-Oxooctanoyl-[acp] + holo-[acyl-carrier protein] ⇌ carboxyacetyl-[acyl-carrier protein] + Hexanoyl-[acp]  (intracellular)
   Genes: BCAL0996 or BCAL2874 or BCAL0838

26. butyryl-[acyl-carrier protein]:malonyl-[acyl-carrier-protein] C-acyltransferase (decarboxylating), EC 2.3.1.179, 2.3.1.180, 2.3.1.41, 2.3.1.85, 2.3.1.86
   CO(2) + 3-Oxohexanoyl-[acp] + holo-[acyl-carrier protein] ⇌ carboxyacetyl-[acyl-carrier protein] + Butyryl-[acp]  (intracellular)
   Genes: BCAL0996 or BCAL2874 or BCAL0838

27. Malonyl-CoA:[acyl-carrier-protein] S-malonyltransferase, EC 2.3.1.0, 2.3.1.39, 2.3.1.85, 2.3.1.86
   CoA + carboxyacetyl-[acyl-carrier protein] ⇌ malonyl-CoA(5-) + holo-[acyl-carrier protein]  (intracellular)
   Genes: BCAL0993 or BCAL1246 or BCAL2877

28. Acetyl-CoA:carbon-dioxide ligase (ADP-forming), EC 6.4.1.2
   H(+) + malonyl-CoA(5-) + ADP + phosphate ⇌ acetyl-CoA(4-) + ATP + bicarbonate  (intracellular)
   Genes: BCAL0660 or BCAL2148 or BCAL3420 or BCAL3421 or BCAM0994

29. Palmitate:CoA ligase (AMP-forming), EC 6.2.1.12, 6.2.1.3
   diphosphate(3-) + AMP + palmitoyl-CoA ⇌ palmitate + CoA + ATP  (intracellular)
   Genes: BCAL1541 or BCAL3474 or BCAS0616 or MetaCyc_GJI4_7098_MONOMER or MetaCyc_GJI4_5049_MONOMER or MetaCyc_GJI4_5268_MONOMER or MetaCyc_GJI4_47_MONOMER or MetaCyc_GJI4_1567_MONOMER or MetaCyc_GJI4_2015_MONOMER

30. Acyl-[acyl-carrier-protein],hydrogen-donor:oxygen oxidoreductase, EC 1.14.19.2
   Oleoyl-[acyl-carrier protein] + 2 H2O + an oxidized electron acceptor ⇌ Octadecanoyl-[acyl-carrier protein] + AH2 + dioxygen  (intracellular)
   Genes: BCAL2719

Genes: BCAL2080, BCAL0996, BCAL2874, BCAL0838, BCAL0846, BCAL0994, BCAL1151, BCAL1425, BCAL2386, BCAL2624, BCAL2689, BCAL2876, BCAM0640, BCAM1625, BCAM1949, BCAM2001, BCAM2283, BCAL0992, BCAL2878, BCAM0252, BCAL0993, BCAL1246, BCAL2877, BCAL1541, BCAL3474, BCAS0616, MetaCyc_GJI4_7098_MONOMER, MetaCyc_GJI4_5049_MONOMER, MetaCyc_GJI4_5268_MONOMER, MetaCyc_GJI4_47_MONOMER, MetaCyc_GJI4_1567_MONOMER, MetaCyc_GJI4_2015_MONOMER, BCAL0660, BCAL2148, BCAL3420, BCAL3421, BCAM0994, BCAL2719